One subsystem of Pyramidobacter piscolens W5455 (cgj-tang/MAMBO_MCMC_run), a genome-scale metabolic model of Pyramidobacter piscolens W5455: 7 reactions and 6 genes.
The model file names no subsystems; reactions are grouped by the subsystem or pathway that their identifiers have in BiGG, VMH, KEGG or MetaCyc, so a group may be only a fragment of its pathway.

1. 4-hydroxy-3-methylbut-2-enyl diphosphate reductase (NADP), reversible, EC 1.17.1.2
   1-hydroxy-2-methyl-2-(E)-butenyl 4-diphosphate + proton + Nicotinamide adenine dinucleotide phosphate - reduced ⇌ Dimethylallyl diphosphate + Water + Nicotinamide adenine dinucleotide phosphate  (cytosol)
   Genes: g.1034.peg.2421

2. 1-deoxy-D-xylulose reductoisomerase, reversible, EC 1.1.1.267
   1-deoxy-D-xylulose 5-phosphate + proton + Nicotinamide adenine dinucleotide phosphate - reduced ⇌ 2-C-methyl-D-erythritol 4-phosphate + Nicotinamide adenine dinucleotide phosphate  (cytosol)
   Genes: g.1034.peg.60

3. Hydroxymethylglutaryl-CoA lyase, EC 4.1.3.4
   Hydroxymethylglutaryl-CoA → acetoacetate + Acetyl-CoA  (cytosol)
   Genes: g.1034.peg.2329 or g.1034.peg.1318

4. isopentenyl-diphosphateNAD(P)+ oxidoreductase, EC 1.17.1.2
   1-hydroxy-2-methyl-2-(E)-butenyl 4-diphosphate + proton + Nicotinamide adenine dinucleotide phosphate - reduced → Water + Isopentenyl diphosphate + Nicotinamide adenine dinucleotide phosphate  (cytosol)
   Genes: g.1034.peg.2421

5. geranylgeranyltranstransferase, EC 2.5.1.81
   2-trans,6-trans,10-trans-geranylgeranyl diphosphate(3-) + Isopentenyl diphosphate → all-trans-Pentaprenyl diphosphate + Diphosphate  (cytosol)
   Genes: g.1034.peg.1313 or g.1034.peg.1367

6. trans-pentaprenyltranstransferase, EC 2.5.1.90
   Isopentenyl diphosphate + all-trans-Pentaprenyl diphosphate → all-trans-Hexaprenyl diphosphate + Diphosphate  (cytosol)
   Genes: g.1034.peg.1313 or g.1034.peg.1367

7. all-trans-Heptaprenyltransferase, EC 2.5.1.90
   all-trans-Heptaprenyl diphosphate + Isopentenyl diphosphate → all-trans-Octaprenyl diphosphate + Diphosphate  (cytosol)
   Genes: g.1034.peg.1313

Subsystem: Terpenoid backbone biosynthesis